A KEGG organism pathway
Organism: Staphylococcus aureus subsp. aureus T0131 (MRSA) (Prokaryotes > Bacteria > Bacilli > Staphylococcus)
Derived from the reference map by orthology, which does not show that the pathway is active here.

## Interactions and regulation (reference wiring, genes placed by orthology)
beta-Lactam antibiotics inhibits SAT0131_01226 [pbpA], SAT0131_01539 [mrcA], SAT0131_01646 [pbp3] and SAT0131_00713 [abcA].
beta-Lactam antibiotics indirectly activates SAT0131_01023 [oppA] group (SAT0131_01023 [oppA], SAT0131_01019 [oppB], SAT0131_01020 [oppC], SAT0131_01021 [oppD], SAT0131_01022 [oppF]).
beta-Lactam antibiotics activates SAT0131_02802 [blaR1] and SAT0131_00035 [mecR1].
SAT0131_02802 [blaR1] inhibits SAT0131_02801 [blaI].
SAT0131_02801 [blaI] represses expression of SAT0131_00034 [mecA].
SAT0131_00035 [mecR1] inhibits SAT0131_00036 [mecI].
SAT0131_00036 [mecI] represses expression of SAT0131_00034 [mecA].

## Genes
SAT0131_01023: Oligopeptide ABC superfamily ATP binding cassette transporter, binding protein [K15580]
SAT0131_01019: Binding-protein-dependent transport systems inner membrane component [K15581]
SAT0131_01020: Binding-protein-dependent transport systems inner membrane component [K15582]
SAT0131_01021: Oligopeptide/dipeptide ABC transporter, ATPase subunit [K15583]
SAT0131_01022: ABC transporter-related protein [K10823]
SAT0131_02802: BlaR1 [K02172]
SAT0131_02801: Penicillinase repressor [K02171]
SAT0131_00035: Methicillin resistance mecR1 protein [K02547]
SAT0131_00036: Methicillin resistance regulatory protein mecI [K02546]
SAT0131_00034: Peptidoglycan glycosyltransferase [K02545; EC 3.4.16.4]
SAT0131_00713: ABC transporter-related protein [K18104; EC 7.6.2.2]
SAT0131_01226: Penicillin-binding protein 1 [K12552; EC 3.4.-.-]
SAT0131_01646: Penicillin-binding protein 3 [K12553; EC 3.4.-.-]
SAT0131_01539: Penicillin binding protein 2 [K05366; EC 2.4.99.28, 3.4.16.4]

Name of this pathway: beta-Lactam resistance - Staphylococcus aureus subsp. aureus T0131 (MRSA)
KEGG pathway sut01501
Class: Human Diseases > Drug resistance: antimicrobial

## Modules complete in this genome
Methicillin resistance (M00625)
